AGORA 1.03 Bifidobacterium mongoliense DSM 21395: Transport, extracellular (part 1 of 2)
Organism: Bifidobacterium mongoliense DSM 21395
166 reactions and 92 genes.

- 1,2-Diacyl-sn-glycerol (dioctadecanoyl, n-C18:0) [extracellular space] => 1,2-Diacyl-sn-glycerol (dioctadecanoyl, n-C18:0) [cytosol]. 1,2 diacylglycerol transport (extracellular to cytoplasm, n-C18:0), no gene assigned.
- meso-2,6-Diaminoheptanedioate [extracellular space] + H+ [extracellular space] <=> meso-2,6-Diaminoheptanedioate [cytosol] + H+ [cytosol]. meso-2,6-Diaminoheptanedioate transport via proton symport, reversible, no gene assigned.
- 2-Demethylmenaquinone 8 [extracellular space] + ATP [cytosol] + H2O [cytosol] => 2-Demethylmenaquinone 8 [cytosol] + ADP [cytosol] + H+ [cytosol] + phosphate [cytosol]. 2-Demethylmenaquinone 8 uptake via ABC transporter, no gene assigned.
- 2-Oxobutanoate [extracellular space] + H+ [extracellular space] <=> 2-Oxobutanoate [cytosol] + H+ [cytosol]. 2-Oxobutanoate transport via proton symport, reversible, no gene assigned.
- L-dopa [extracellular space] + H+ [extracellular space] => L-dopa [cytosol] + H+ [cytosol]. L-Dopa transport in via proton symport, no gene assigned.
- 3-methyl-2-oxopentanoate [extracellular space] + H+ [extracellular space] <=> 3-methyl-2-oxopentanoate [cytosol] + H+ [cytosol]. 3-Methyl-2-oxopentanoate transport via proton symport reversible, no gene assigned.
- 5-hydroxy-L-tryptophan [extracellular space] + H+ [extracellular space] => 5-hydroxy-L-tryptophan [cytosol] + H+ [cytosol]. L-Dopa transport in via proton symport, no gene assigned.
- acetaldehyde [extracellular space] <=> acetaldehyde [cytosol]. Acetaldehyde Reversible Transport, no gene assigned.
- N-acetyl-D-glucosamine [extracellular space] + Phosphoenolpyruvate [cytosol] => N-acetyl-D-glucosamine 6-phosphate(2-) [cytosol] + pyruvate [cytosol]. N-Acetyl-D-glucosamine transport via PEP:Pyr PTS, encoded by unknown genes and g.239961.CDS.923 and g.239961.CDS.742.
- acetate [extracellular space] + H+ [extracellular space] <=> acetate [cytosol] + H+ [cytosol]. Acetate Reversible Transport via Proton Symport, no gene assigned.
- Adenine [extracellular space] + H+ [extracellular space] <=> Adenine [cytosol] + H+ [cytosol]. adenine transport in via proton symport, reversible, no gene assigned.
- L-alanyl-L-aspartate [extracellular space] + ATP [cytosol] + H2O [cytosol] => ADP [cytosol] + L-alanyl-L-aspartate [cytosol] + H+ [cytosol] + phosphate [cytosol]. L-alanyl-L-aspartate transport via ABC system, encoded by (g.239961.CDS.1450 or g.239961.CDS.182) or (g.239961.CDS.1602 or g.239961.CDS.873) or (g.239961.CDS.346 or g.239961.CDS.1318 or g.239961.CDS.1572) or (g.239961.CDS.663 or g.239961.CDS.1866 or g.239961.CDS.280).
- L-alanyl-L-glutamine [extracellular space] + ATP [cytosol] + H2O [cytosol] => ADP [cytosol] + L-alanyl-L-glutamine [cytosol] + H+ [cytosol] + phosphate [cytosol]. L-alanyl-L-glutamine transport via ABC system, encoded by (g.239961.CDS.1450 or g.239961.CDS.182) or (g.239961.CDS.1602 or g.239961.CDS.873) or (g.239961.CDS.346 or g.239961.CDS.1318 or g.239961.CDS.1572) or (g.239961.CDS.280 or g.239961.CDS.663 or g.239961.CDS.1866).
- L-alanyl-L-glutamate [extracellular space] + ATP [cytosol] + H2O [cytosol] => ADP [cytosol] + L-alanyl-L-glutamate [cytosol] + H+ [cytosol] + phosphate [cytosol]. L-alanyl-L-glutamate transport via ABC system, encoded by (g.239961.CDS.1450 or g.239961.CDS.182) or (g.239961.CDS.873 or g.239961.CDS.1602) or (g.239961.CDS.346 or g.239961.CDS.1318 or g.239961.CDS.1572) or (g.239961.CDS.663 or g.239961.CDS.1866 or g.239961.CDS.280).
- L-alanylglycine [extracellular space] + ATP [cytosol] + H2O [cytosol] => ADP [cytosol] + L-alanylglycine [cytosol] + H+ [cytosol] + phosphate [cytosol]. L-alanylglycine transport via ABC system, encoded by (g.239961.CDS.1450 or g.239961.CDS.182) or (g.239961.CDS.873 or g.239961.CDS.1602) or (g.239961.CDS.1572 or g.239961.CDS.1318 or g.239961.CDS.346) or (g.239961.CDS.280 or g.239961.CDS.1866 or g.239961.CDS.663).
- L-alanyl-L-histidine [extracellular space] + ATP [cytosol] + H2O [cytosol] => ADP [cytosol] + L-alanyl-L-histidine [cytosol] + H+ [cytosol] + phosphate [cytosol]. L-alanyl-L-histidine transport via ABC system, encoded by (g.239961.CDS.182 or g.239961.CDS.1450) or (g.239961.CDS.1602 or g.239961.CDS.873) or (g.239961.CDS.1572 or g.239961.CDS.1318 or g.239961.CDS.346) or (g.239961.CDS.280 or g.239961.CDS.1866 or g.239961.CDS.663).
- L-alanyl-L-leucine [extracellular space] + ATP [cytosol] + H2O [cytosol] => ADP [cytosol] + L-alanyl-L-leucine [cytosol] + H+ [cytosol] + phosphate [cytosol]. L-alanyl-L-leucine transport via ABC system, encoded by (g.239961.CDS.182 or g.239961.CDS.1450) or (g.239961.CDS.873 or g.239961.CDS.1602) or (g.239961.CDS.346 or g.239961.CDS.1572 or g.239961.CDS.1318) or (g.239961.CDS.1866 or g.239961.CDS.663 or g.239961.CDS.280).
- L-alanyl-L-threonine [extracellular space] + ATP [cytosol] + H2O [cytosol] => ADP [cytosol] + L-alanyl-L-threonine [cytosol] + H+ [cytosol] + phosphate [cytosol]. L-alanyl-L-threonine transport via ABC system, encoded by (g.239961.CDS.1450 or g.239961.CDS.182) or (g.239961.CDS.1602 or g.239961.CDS.873) or (g.239961.CDS.1318 or g.239961.CDS.1572 or g.239961.CDS.346) or (g.239961.CDS.663 or g.239961.CDS.1866 or g.239961.CDS.280).
- L-alanine [extracellular space] + H+ [extracellular space] <=> L-alanine [cytosol] + H+ [cytosol]. L-Alanine Reversible Transport via Proton Symport, no gene assigned.
- AMP [extracellular space] + H+ [extracellular space] => AMP [cytosol] + H+ [cytosol]. AMP transport in via proton symport, irreversible, no gene assigned.
- Arbutin [extracellular space] + Phosphoenolpyruvate [cytosol] => Arbutin 6-phosphate [cytosol] + pyruvate [cytosol]. arbutin transport via PEP:Pyr PTS, encoded by unknown genes and g.239961.CDS.923 and unknown gene and g.239961.CDS.742.
- L-arabinose [extracellular space] + ATP [cytosol] + H2O [cytosol] => ADP [cytosol] + L-arabinose [cytosol] + H+ [cytosol] + phosphate [cytosol]. L-arabinose transport via ABC system (EC 3.6.3.17), encoded by ((g.239961.CDS.674 or g.239961.CDS.359) and (g.239961.CDS.95 or g.239961.CDS.669 or g.239961.CDS.70) and (g.239961.CDS.563 or g.239961.CDS.694)) or g.239961.CDS.1890 or g.239961.CDS.1435 or g.239961.CDS.1320.
- L-asparagine [extracellular space] + H+ [extracellular space] <=> L-asparagine [cytosol] + H+ [cytosol]. L-asparagine reversible transport via proton symport, no gene assigned.
- L-aspartate(1-) [extracellular space] + H+ [extracellular space] <=> L-aspartate(1-) [cytosol] + H+ [cytosol]. L-aspartate reversible transport via proton symport, no gene assigned.
- ATP [cytosol] + Biotin [extracellular space] + H2O [cytosol] => ADP [cytosol] + Biotin [cytosol] + H+ [cytosol] + phosphate [cytosol]. Biotin transport via ABC system, encoded by g.239961.CDS.1498.
- calcium(2+) [extracellular space] + H+ [cytosol] => calcium(2+) [cytosol] + H+ [extracellular space]. Calcium transport via proton antiport, irreversible, encoded by unknown gene.
- ATP [cytosol] + Cadmium [cytosol] + H2O [cytosol] => ADP [cytosol] + Cadmium [extracellular space] + H+ [cytosol] + phosphate [cytosol]. cadmium transport out via ABC system (EC 3.6.3.3, 3.6.3.46), encoded by g.239961.CDS.149 or g.239961.CDS.1091 or g.239961.CDS.682 or g.239961.CDS.134 or g.239961.CDS.1270 or g.239961.CDS.1399.
- Cadmium [cytosol] + H+ [extracellular space] + potassium [extracellular space] <=> Cadmium [extracellular space] + H+ [cytosol] + potassium [cytosol]. cadmium transport out via antiport, reversible, encoded by g.239961.CDS.1540.
- H+ [extracellular space] + potassium [extracellular space] + Zinc [cytosol] <=> H+ [cytosol] + potassium [cytosol] + Zinc [extracellular space]. Zinc transport out via antiport, encoded by g.239961.CDS.1540.
- ATP [cytosol] + H2O [cytosol] + Zinc [extracellular space] => ADP [cytosol] + H+ [cytosol] + phosphate [cytosol] + Zinc [cytosol]. zinc transport via ABC system (EC 3.6.3.5), encoded by (g.239961.CDS.1803 or g.239961.CDS.752) and g.239961.CDS.878 and (g.239961.CDS.234 or g.239961.CDS.154).
- cellobiose [extracellular space] + Phosphoenolpyruvate [cytosol] => 6-Phospho-beta-D-glucosyl-(1,4)-D-glucose [cytosol] + pyruvate [cytosol]. cellobiose transport via PEPPyr PTS, encoded by (g.239961.CDS.479 and g.239961.CDS.393) or g.239961.CDS.366.
- ATP [cytosol] + L-cysteinylglycine [extracellular space] + H2O [cytosol] => ADP [cytosol] + L-cysteinylglycine [cytosol] + H+ [cytosol] + phosphate [cytosol]. L-cysteinylglycine transport via ABC system, encoded by (g.239961.CDS.1450 or g.239961.CDS.182) or (g.239961.CDS.873 or g.239961.CDS.1602) or (g.239961.CDS.1318 or g.239961.CDS.1572 or g.239961.CDS.346) or (g.239961.CDS.663 or g.239961.CDS.1866 or g.239961.CDS.280).
- ATP [cytosol] + N,N-diacetylchitobiose [extracellular space] + H2O [cytosol] => ADP [cytosol] + N,N-diacetylchitobiose [cytosol] + H+ [cytosol] + phosphate [cytosol]. Chitobiose transport via ABC system, no gene assigned.
- CO2 [extracellular space] <=> CO2 [cytosol]. CO2 Transporter via Diffusion, encoded by unknown gene.
- cytosine [extracellular space] + H+ [extracellular space] => cytosine [cytosol] + H+ [cytosol]. cytosine transport in via proton symport, no gene assigned.
- L-cysteine [extracellular space] + H+ [extracellular space] <=> L-cysteine [cytosol] + H+ [cytosol]. L-cysteine reversible transport via proton symport, no gene assigned.
- Cytidine [extracellular space] + H+ [extracellular space] <=> Cytidine [cytosol] + H+ [cytosol]. Cytidine Transport in via Proton Symport, Reversible, no gene assigned.
- Diacetyl [cytosol] + H+ [extracellular space] => Diacetyl [extracellular space] + H+ [cytosol]. diacetyl transport out via proton antiport, no gene assigned.
- 2-deoxyadenosine [extracellular space] + H+ [extracellular space] <=> 2-deoxyadenosine [cytosol] + H+ [cytosol]. deoxyadenosine transport in via proton symport reversible, no gene assigned.
- ATP [cytosol] + Dextrin [extracellular space] + H2O [cytosol] => ADP [cytosol] + Dextrin [cytosol] + H+ [cytosol] + phosphate [cytosol]. Dextrin uptake via ABC transporter, no gene assigned.
- Deoxyguanosine [extracellular space] + H+ [extracellular space] <=> Deoxyguanosine [cytosol] + H+ [cytosol]. Deoxyguanosine transport via proton symport reversible, no gene assigned.
- dopaminium(1+) [cytosol] + H+ [cytosol] => dopaminium(1+) [extracellular space] + H+ [extracellular space]. Dopamine transport out via proton symport, no gene assigned.
- ATP [cytosol] + 2-deoxy-D-ribose [extracellular space] + H2O [cytosol] => ADP [cytosol] + 2-deoxy-D-ribose [cytosol] + H+ [cytosol] + phosphate [cytosol]. Deoxyribose transport via ABC system, encoded by g.239961.CDS.165 and g.239961.CDS.755 and g.239961.CDS.36 and g.239961.CDS.173.
- ethanol [extracellular space] <=> ethanol [cytosol]. Ethanol Reversible Transport, no gene assigned.
- ATP [cytosol] + Fe2+ [extracellular space] + H2O [cytosol] => ADP [cytosol] + Fe2+ [cytosol] + H+ [cytosol] + phosphate [cytosol]. iron (II) transport via ABC system, encoded by g.239961.CDS.584.
- 2 Fe2+ + H+ + NAD+ <=> 2 Fe3+ + NADH in the cytosol. Fe2 NAD oxidoreductase, encoded by g.239961.CDS.16 or g.239961.CDS.2.
- ATP [cytosol] + Fe3+ [extracellular space] + H2O [cytosol] => ADP [cytosol] + Fe3+ [cytosol] + H+ [cytosol] + phosphate [cytosol]. iron (III) transport via ABC system (EC 3.6.3.30), encoded by unknown gene.
- Folate [extracellular space] + H+ [extracellular space] <=> Folate [cytosol] + H+ [cytosol]. Folate transport via proton simport, encoded by unknown gene.
- Formate [extracellular space] + H+ [extracellular space] <=> Formate [cytosol] + H+ [cytosol]. formate transport in via proton symport, no gene assigned.
- D-Fructose [extracellular space] + Phosphoenolpyruvate [cytosol] => D-Fructose 1-phosphate [cytosol] + pyruvate [cytosol]. D-fructose transport via PEP:Pyr PTS, encoded by unknown gene and g.239961.CDS.923 and unknown gene and g.239961.CDS.742 and unknown gene.
- D-Galactarate [extracellular space] + H+ [extracellular space] <=> D-Galactarate [cytosol] + H+ [cytosol]. galactarate transport in via proton symport, encoded by g.239961.CDS.1655.
- galactitol [extracellular space] + Phosphoenolpyruvate [cytosol] => Galactitol 1-phosphate [cytosol] + pyruvate [cytosol]. Galactitol transport via PEP:Pyr PTS, encoded by unknown genes and g.239961.CDS.923 and unknown gene and g.239961.CDS.742.
- ATP [cytosol] + D-Galactose [extracellular space] + H2O [cytosol] => ADP [cytosol] + D-Galactose [cytosol] + H+ [cytosol] + phosphate [cytosol]. D-galactose transport via ABC system (EC 3.6.3.17), no gene assigned.
- D-Galactose [extracellular space] + 2 H+ [extracellular space] <=> D-Galactose [cytosol] + 2 H+ [cytosol]. D-Galactose Transport via Proton Symport, encoded by g.239961.CDS.982.
- D-Glucosamine [extracellular space] + Phosphoenolpyruvate [cytosol] => D-Glucosamine 6-phosphate [cytosol] + pyruvate [cytosol]. D-glucosamine transport via PEP:Pyr PTS, encoded by g.239961.CDS.923 and g.239961.CDS.742.
- glycolaldehyde [extracellular space] <=> glycolaldehyde [cytosol]. Glycoaldehydye reversible transport, no gene assigned.
- D-glucarate(2-) [extracellular space] + H+ [extracellular space] <=> D-glucarate(2-) [cytosol] + H+ [cytosol]. glucarate transport in via proton symport, encoded by g.239961.CDS.1655.
- ATP [cytosol] + D-glucose [extracellular space] + H2O [cytosol] => ADP [cytosol] + D-glucose [cytosol] + H+ [cytosol] + phosphate [cytosol]. D-glucose transport via ABC system (EC 3.6.3.17), encoded by (g.239961.CDS.694 or g.239961.CDS.563) and (g.239961.CDS.359 or g.239961.CDS.674) and (g.239961.CDS.669 or g.239961.CDS.95 or g.239961.CDS.70).
- D-glucose [extracellular space] + Phosphoenolpyruvate [cytosol] => D-Glucose 6-phosphate [cytosol] + pyruvate [cytosol]. D-glucose transport via PEP:Pyr PTS, encoded by g.239961.CDS.923 and unknown gene and g.239961.CDS.742 and unknown genes.
- D-glucose [extracellular space] + H+ [extracellular space] => D-glucose [cytosol] + H+ [cytosol]. D-glucose transport in via proton symport, encoded by g.239961.CDS.982.
- ATP [cytosol] + L-glutamine [extracellular space] + H2O [cytosol] => ADP [cytosol] + L-glutamine [cytosol] + H+ [cytosol] + phosphate [cytosol]. L-glutamine transport via ABC system (EC 3.6.3.21), encoded by unknown genes and g.239961.CDS.1044.
- L-glutamine [extracellular space] + H+ [extracellular space] <=> L-glutamine [cytosol] + H+ [cytosol]. L-glutamine reversible transport via proton symport, no gene assigned.
- 4-Aminobutanoate [cytosol] + L-glutamate(1-) [extracellular space] <=> 4-Aminobutanoate [extracellular space] + L-glutamate(1-) [cytosol]. 4-aminobutyrate/glutamate antiport, encoded by g.239961.CDS.1723.
- L-glutamate(1-) [extracellular space] + H+ [extracellular space] <=> L-glutamate(1-) [cytosol] + H+ [cytosol]. L-glutamate transport via proton symport, reversible, no gene assigned.
- ATP [cytosol] + Glycyl-L-asparagine [extracellular space] + H2O [cytosol] => ADP [cytosol] + Glycyl-L-asparagine [cytosol] + H+ [cytosol] + phosphate [cytosol]. Glycyl-L-asparagine transport via ABC system, encoded by (g.239961.CDS.182 or g.239961.CDS.1450) or (g.239961.CDS.873 or g.239961.CDS.1602) or (g.239961.CDS.346 or g.239961.CDS.1318 or g.239961.CDS.1572) or (g.239961.CDS.280 or g.239961.CDS.1866 or g.239961.CDS.663).
- ATP [cytosol] + Glycyl-L-aspartate [extracellular space] + H2O [cytosol] => ADP [cytosol] + Glycyl-L-aspartate [cytosol] + H+ [cytosol] + phosphate [cytosol]. Glycyl-L-aspartate transport via ABC system, encoded by (g.239961.CDS.1450 or g.239961.CDS.182) or (g.239961.CDS.1602 or g.239961.CDS.873) or (g.239961.CDS.1572 or g.239961.CDS.1318 or g.239961.CDS.346) or (g.239961.CDS.1866 or g.239961.CDS.663 or g.239961.CDS.280).
- ATP [cytosol] + Glycerol 3-phosphate [extracellular space] + H2O [cytosol] => ADP [cytosol] + Glycerol 3-phosphate [cytosol] + H+ [cytosol] + phosphate [cytosol]. sn-Glycerol 3-phosphate transport via ABC system (EC 3.6.3.20), encoded by g.239961.CDS.758.
- ATP [cytosol] + Gly-Cys [extracellular space] + H2O [cytosol] => ADP [cytosol] + Gly-Cys [cytosol] + H+ [cytosol] + phosphate [cytosol]. Gly-Cys ABC transporter, encoded by (g.239961.CDS.1450 or g.239961.CDS.182) or (g.239961.CDS.1602 or g.239961.CDS.873) or (g.239961.CDS.1572 or g.239961.CDS.1318 or g.239961.CDS.346) or (g.239961.CDS.280 or g.239961.CDS.1866 or g.239961.CDS.663).
- Glycerol [cytosol] <=> Glycerol [extracellular space]. Glycerol Transport via Channel, encoded by g.239961.CDS.1180.
- ATP [cytosol] + Glycyl-L-glutamine [extracellular space] + H2O [cytosol] => ADP [cytosol] + Glycyl-L-glutamine [cytosol] + H+ [cytosol] + phosphate [cytosol]. Glycyl-L-glutamine transport via ABC system, encoded by (g.239961.CDS.182 or g.239961.CDS.1450) or (g.239961.CDS.873 or g.239961.CDS.1602) or (g.239961.CDS.346 or g.239961.CDS.1318 or g.239961.CDS.1572) or (g.239961.CDS.280 or g.239961.CDS.1866 or g.239961.CDS.663).
- ATP [cytosol] + Glycyl-L-glutamate [extracellular space] + H2O [cytosol] => ADP [cytosol] + Glycyl-L-glutamate [cytosol] + H+ [cytosol] + phosphate [cytosol]. Glycyl-L-glutamate transport via ABC system, encoded by (g.239961.CDS.182 or g.239961.CDS.1450) or (g.239961.CDS.873 or g.239961.CDS.1602) or (g.239961.CDS.346 or g.239961.CDS.1572 or g.239961.CDS.1318) or (g.239961.CDS.280 or g.239961.CDS.1866 or g.239961.CDS.663).
- Glycylleucine [extracellular space] + H+ [extracellular space] => Glycylleucine [cytosol] + H+ [cytosol]. Transport of Glycylleucine by the Apical Pept1 Amino Acid Transporters, encoded by (g.239961.CDS.182 or g.239961.CDS.1450) or (g.239961.CDS.1602 or g.239961.CDS.873) or (g.239961.CDS.1318 or g.239961.CDS.1572 or g.239961.CDS.346) or (g.239961.CDS.280 or g.239961.CDS.663 or g.239961.CDS.1866).
- ATP [cytosol] + Glycyl-L-methionine [extracellular space] + H2O [cytosol] => ADP [cytosol] + Glycyl-L-methionine [cytosol] + H+ [cytosol] + phosphate [cytosol]. Glycyl-L-methionine transport via ABC system, encoded by (g.239961.CDS.182 or g.239961.CDS.1450) or (g.239961.CDS.873 or g.239961.CDS.1602) or (g.239961.CDS.346 or g.239961.CDS.1318 or g.239961.CDS.1572) or (g.239961.CDS.280 or g.239961.CDS.663 or g.239961.CDS.1866).
- ATP [cytosol] + Glycylphenylalanine [extracellular space] + H2O [cytosol] => ADP [cytosol] + Glycylphenylalanine [cytosol] + H+ [cytosol] + phosphate [cytosol]. Glycyl-L-phenylalanine transport via ABC system, encoded by (g.239961.CDS.1450 or g.239961.CDS.182) or (g.239961.CDS.873 or g.239961.CDS.1602) or (g.239961.CDS.1572 or g.239961.CDS.1318 or g.239961.CDS.346) or (g.239961.CDS.280 or g.239961.CDS.663 or g.239961.CDS.1866).
- ATP [cytosol] + Glycylproline [extracellular space] + H2O [cytosol] => ADP [cytosol] + Glycylproline [cytosol] + H+ [cytosol] + phosphate [cytosol]. Glycyl-L-proline transport via ABC system, encoded by (g.239961.CDS.182 or g.239961.CDS.1450) or (g.239961.CDS.873 or g.239961.CDS.1602) or (g.239961.CDS.1572 or g.239961.CDS.1318 or g.239961.CDS.346) or (g.239961.CDS.280 or g.239961.CDS.663 or g.239961.CDS.1866).
- ATP [cytosol] + Glycyl-L-tyrosine [extracellular space] + H2O [cytosol] => ADP [cytosol] + Glycyl-L-tyrosine [cytosol] + H+ [cytosol] + phosphate [cytosol]. Glycyl-L-tyrosine transport via ABC system, encoded by (g.239961.CDS.1450 or g.239961.CDS.182) or (g.239961.CDS.873 or g.239961.CDS.1602) or (g.239961.CDS.1572 or g.239961.CDS.1318 or g.239961.CDS.346) or (g.239961.CDS.1866 or g.239961.CDS.663 or g.239961.CDS.280).
- Glycine [extracellular space] + H+ [extracellular space] <=> Glycine [cytosol] + H+ [cytosol]. Glycine Reversible Transport via Proton Symport, no gene assigned.